KBase model GCF_000255115.2: Phenylalanine metabolism
Organism: Desulfosporosinus acidiphilus SJ4
4 reactions and 14 genes.
The model file names no subsystems; reactions are grouped by the subsystem or pathway that their identifiers have in BiGG, VMH, KEGG or MetaCyc, so a group may be only a fragment of its pathway.

- H2O + H+ + 2-Phenylacetamide <=> NH3 + PACT in the cytosol. 2-phenylacetamide amidohydrolase (EC 3.5.1.4), encoded by DESACI_RS14280.
- NAD + CoA + Acetaldehyde <=> NADH + Acetyl-CoA + H+ in the cytosol. acetaldehyde:NAD+ oxidoreductase (CoA-acetylating) (EC 1.2.1.10), encoded by DESACI_RS07565 and DESACI_RS21595 and DESACI_RS07500.
- NAD + 4 H+ + (3S)-3-Hydroxyadipyl-CoA <=> NADH + 3-Oxoadipyl-CoA in the cytosol. (S)-3-hydroxyacyl-CoA:NAD+ oxidoreductase (EC 1.1.1.157, 1.1.1.35), encoded by DESACI_RS05115 and DESACI_RS05205 and DESACI_RS11130 and DESACI_RS03415 and DESACI_RS10590 and DESACI_RS05770 and DESACI_RS03445 and DESACI_RS03405.
- 2-Oxoglutarate + L-Phenylalanine <=> L-Glutamate + Phenylpyruvate in the cytosol. L-Phenylalanine:2-oxoglutarate aminotransferase (EC 2.6.1.1, 2.6.1.5, 2.6.1.57), encoded by DESACI_RS10490 or DESACI_RS04505.